Path2Models BMID000000140922: Glycine, serine and threonine metabolism
Organism: Thermococcus sp. (strain CGMCC 1.5172 / 4557)
22 reactions and 36 genes.
The model assigns no subsystems; reactions are grouped by the KEGG pathway of their KEGG reaction, so a group may be only a fragment of its pathway. Arrows are two-way because the pipeline did not curate directions.

1. sarcosine:oxygen oxidoreductase (demethylating) (MNXR4772_i), EC 1.5.3.1
   H2O + sarcosine + dioxygen <-> hydrogen peroxide + glycine + formaldehyde  (intracellular)
   Genes: GQS_RS08815 or GQS_RS08830 or GQS_RS08890 or GQS_RS08895 or MetaCyc_GHEX_1806_MONOMER or MetaCyc_GHEX_1807_MONOMER

2. sarcosine:electron-transfer flavoprotein oxidoreductase (demethylating) (MNXR59169_i), EC 1.5.8.3
   H2O + Electron-transferring flavoprotein + sarcosine <-> a reduced electron-transfer flavoprotein + glycine + formaldehyde  (intracellular)
   Genes: GQS_RS08815 or GQS_RS08830 or GQS_RS08890 or GQS_RS08895

3. 5,10-Methylenetetrahydrofolate:glycine hydroxymethyltransferase (MNXR2619_i), EC 2.1.2.1
   (6R)-5,10-methylenetetrahydrofolate + H2O + glycine <-> L-serine + (6S)-5,6,7,8-tetrahydrofolate  (intracellular)
   Genes: glyA or gcvT or MetaCyc_GHEX_165_MONOMER

4. O-phospho-L-serine phosphohydrolase (MNXR4486_i), EC 3.1.3.2, 3.1.3.26, 3.1.3.3, 3.1.3.8
   H2O + O-phospho-L-serine <-> L-serine + phosphate  (intracellular)
   Genes: GQS_RS09730 or MetaCyc_GHEX_1975_MONOMER

5. L-Serine:glyoxylate aminotransferase (MNXR5465_i), EC 2.6.1.45
   L-serine + glyoxylate <-> glycine + 3-hydroxypyruvate  (intracellular)
   Genes: glyA

6. Acetyl-CoA:glycine C-acetyltransferase (MNXR2743_i), EC 2.3.1.29, 2.3.1.37
   H(+) + CoA + L-2-amino-3-oxobutanoate <-> acetyl-CoA(4-) + glycine  (intracellular)
   Genes: GQS_RS08490 or MetaCyc_GHEX_1726_MONOMER

7. glycine:lipoylprotein oxidoreductase (decarboxylating and acceptor-aminomethylating) (MNXR55549_i), EC 1.4.4.2
   CO(2) + S(8)-aminomethyldihydrolipoylprotein <-> glycine + lipoylprotein  (intracellular)
   Genes: gcvPA or gcvPB

8. D-Glycerate:NAD+ 2-oxidoreductase (MNXR2769_i), EC 1.1.1.26, 1.1.1.29, 1.1.1.79, 1.1.1.81
   H(+) + NADH(2-) + 3-hydroxypyruvate <-> D-glycerate + NAD(+)  (intracellular)
   Genes: MetaCyc_GHEX_1950_MONOMER

9. ATP:(R)-glycerate 2-phosphotransferase (MNXR2757_i), EC 2.7.1.165, 2.7.1.31
   H(+) + 2-phospho-D-glycerate + ADP <-> D-glycerate + ATP  (intracellular)
   Genes: GQS_RS09605 or MetaCyc_GHEX_243_MONOMER

10. D-Glycerate:NADP+ 2-oxidoreductase (MNXR3016_i), EC 1.1.1.79, 1.1.1.81, 1.1.1.92
   H(+) + 3-hydroxypyruvate + NADPH <-> D-glycerate + NADP(+)  (intracellular)
   Genes: MetaCyc_GHEX_1950_MONOMER

11. L-homoserine:NADP+ oxidoreductase (MNXR3045_i), EC 1.1.1.3
   H(+) + L-aspartate 4-semialdehyde + NADPH <-> L-homoserine zwitterion + NADP(+)  (intracellular)
   Genes: GQS_RS05090 or MetaCyc_GHEX_1036_MONOMER

12. L-Homoserine:NAD+ oxidoreductase (MNXR3044_i), EC 1.1.1.3
   H(+) + NADH(2-) + L-aspartate 4-semialdehyde <-> L-homoserine zwitterion + NAD(+)  (intracellular)
   Genes: GQS_RS05090

13. ATP:L-homoserine O-phosphotransferase (MNXR3047_i), EC 2.7.1.39
   H(+) + O-phosphonato-L-homoserine(2-) + ADP <-> ATP + L-homoserine zwitterion  (intracellular)
   Genes: MetaCyc_GHEX_928_MONOMER

14. 3-Phospho-D-glycerate:NAD+ 2-oxidoreductase (MNXR4184_i), EC 1.1.1.95
   H(+) + NADH(2-) + 3-phospho-hydroxypyruvate <-> 3-phospho-D-glycerate + NAD(+)  (intracellular)
   Genes: GQS_RS02180 or GQS_RS08180 or MetaCyc_GHEX_1665_MONOMER

15. 2-Phospho-D-glycerate 2,3-phosphomutase (MNXR4195_i), EC 5.4.2.1, 5.4.2.4
   3-phospho-D-glycerate <-> 2-phospho-D-glycerate  (intracellular)
   Genes: GQS_RS02955 or MetaCyc_GHEX_602_MONOMER

16. L-threonine:NAD+ oxidoreductase (MNXR5057_i), EC 1.1.1.103
   2 H(+) + NADH(2-) + L-2-amino-3-oxobutanoate <-> L-threonine zwitterion + NAD(+)  (intracellular)
   Genes: tdh or MetaCyc_GHEX_649_MONOMER

17. O-phospho-L-homoserine phosphate-lyase (adding water;L-threonine-forming) (MNXR5064_i), EC 4.2.3.1, 4.2.99.2
   O-phosphonato-L-homoserine(2-) + H2O <-> L-threonine zwitterion + phosphate  (intracellular)
   Genes: GQS_RS04380 or GQS_RS04575 or thrC or MetaCyc_GHEX_1717_MONOMER or MetaCyc_GHEX_890_MONOMER or MetaCyc_GHEX_931_MONOMER

18. L-serine hydro-lyase (adding homocysteine; L-cystathionine-forming) (MNXR1363_i), EC 4.2.1.22
   H2O + L-cystathionine dizwitterion <-> homocysteine zwitterion + L-serine  (intracellular)
   Genes: MetaCyc_GHEX_2123_MONOMER

19. S-aminomethyldihydrolipoylprotein:(6S)-tetrahydrofolate aminomethyltransferase (ammonia-forming) (MNXR55550_i), EC 2.1.2.10
   NH4(+) + dihydrolipoylprotein + (6R)-5,10-methylenetetrahydrofolate <-> (6S)-5,6,7,8-tetrahydrofolate + S(8)-aminomethyldihydrolipoylprotein  (intracellular)
   Genes: gcvT or glyA

20. 3-Phosphoserine:2-oxoglutarate aminotransferase (MNXR32268_i), EC 2.6.1.52
   2-oxoglutarate + O-phospho-L-serine <-> 3-phospho-hydroxypyruvate + L-glutamate  (intracellular)

21. ATP:L-aspartate 4-phosphotransferase (MNXR861_i), EC 2.7.2.4
   ATP + L-aspartate(1-) <-> 4-phosphonato-L-aspartic acid(2-) + ADP  (intracellular)
   Genes: MetaCyc_GHEX_927_MONOMER

22. L-cystathionine cysteine-lyase (deaminating; 2-oxobutanoate-forming) (MNXR1358_i), EC 4.4.1.1
   H2O + L-cystathionine dizwitterion <-> NH4(+) + 2-oxobutanoate + L-cysteine zwitterion  (intracellular)

Genes: GQS_RS02955, MetaCyc_GHEX_602_MONOMER, GQS_RS09605, MetaCyc_GHEX_243_MONOMER, GQS_RS02180, GQS_RS08180, MetaCyc_GHEX_1665_MONOMER, GQS_RS08815, GQS_RS08830, GQS_RS08890, GQS_RS08895, MetaCyc_GHEX_1806_MONOMER, MetaCyc_GHEX_1807_MONOMER, GQS_RS09730, MetaCyc_GHEX_1975_MONOMER, glyA, gcvT, MetaCyc_GHEX_165_MONOMER, GQS_RS04380, GQS_RS04575, thrC, MetaCyc_GHEX_1717_MONOMER, MetaCyc_GHEX_890_MONOMER, MetaCyc_GHEX_931_MONOMER, tdh, MetaCyc_GHEX_649_MONOMER, GQS_RS08490, MetaCyc_GHEX_1726_MONOMER, gcvPA, gcvPB, GQS_RS05090, MetaCyc_GHEX_1036_MONOMER, MetaCyc_GHEX_2123_MONOMER, MetaCyc_GHEX_1950_MONOMER, MetaCyc_GHEX_927_MONOMER, MetaCyc_GHEX_928_MONOMER